Gut microbiome atlas model msp_0427: Reactions with no subsystem (part 2 of 3)
Organism: [Eubacterium] sp. CAG:786 (metagenomic species pangenome msp_0427)
473 reactions.

152. 3-Phospho-D-glyceroyl phosphate phosphohydrolase, EC 3.6.1.7
   H2O + 1,3-Bisphospho-D-glycerate → Phosphate + 2 H+ + 3-Phosphoglycerate  (cytosol)

153. rxn90002, EC 2.7.2.3
   H+ + 3-Phosphoglycerate + dGTP ⇌ 1,3-Bisphospho-D-glycerate + dGDP  (cytosol)

154. mevalonate kinase (ctp), EC 2.7.1.36
   CTP + Mevalonic acid → CDP + 5-phosphomevalonate  (cytosol)

155. phosphopantothenate-cysteine ligase, EC 6.3.2.5
   CTP + L-Cysteine + 4-phosphopantothenate → Phosphate + H+ + CDP + (R)-4'-Phosphopantothenoyl-L-cysteine  (cytosol)

156. D-xylulose-5-phosphate:thiamin diphosphate, EC 2.2.1.1, 2.2.1.3
   TPP + D-Xylulose5-phosphate ⇌ Glyceraldehyde3-phosphate + 2-(1,2-Dihydroxyethyl)-TPP  (cytosol)

157. D-Sedoheptulose-7-phosphate:thiamin diphosphate, EC 2.2.1.1
   TPP + Sedoheptulose7-phosphate ⇌ ribose-5-phosphate + 2-(1,2-Dihydroxyethyl)-TPP  (cytosol)

158. Acetyl-CoA:glycine C-acetyltransferase, EC 2.3.1.29
   CoA + 2-Amino-acetoacetate → Acetyl-CoA + Glycine  (cytosol)

159. Glycodeoxycholate amidohydrolase, EC 3.5.1.24
   H2O + Glycodeoxycholate ⇌ Glycine + Deoxycholate  (cytosol)

160. glycine-cleavage complex (lipoamide), mitochondrial, EC 1.4.4.2
   Glycine + H+ + Lipoamide ⇌ CO2 + S-aminomethyldihydrolipoamide  (cytosol)

161. thiazole phosphate synthesis (xylulose 5-phosphate), yeast-specific
   Glycine + H+ + L-Cysteine + D-Xylulose5-phosphate + O-Acetyl-L-homoserine → 3 H2O + CO2 + NH3 + Pyruvate + Acetate + GABA + 4-Methyl-5--2-phosphoethyl-thiazole  (cytosol)

162. Taurodeoxycholate amidohydrolase, EC 3.5.1.24
   H2O + Taurodeoxycholate ⇌ Taurine + Deoxycholate  (cytosol)

163. ATP:D-fructose 6-phosphotransferase, EC 2.7.1.1, 2.7.1.4
   ATP + D-Fructose → ADP + D-fructose-6-phosphate  (cytosol)

164. Pyrophosphate:D-fructose-6-phosphate 1-phosphotransferase, EC 2.7.1.90
   PPi + D-fructose-6-phosphate → Phosphate + H+ + D-fructose-1,6-bisphosphate  (cytosol)

165. D-Glucose-6-phosphate ketol-isomerase, EC 5.3.1.9
   D-glucose-6-phosphate ⇌ D-fructose-6-phosphate  (cytosol)

166. D-Mannose-6-phosphate ketol-isomerase, EC 5.3.1.8
   D-mannose-6-phosphate ⇌ D-fructose-6-phosphate  (cytosol)

167. trans-1,2-dihydrobenzene-1,2-diol:NADP+ oxidoreductase, EC 1.3.1.20
   NADP + trans-1,2-Dihydrobenzene-1,2-diol → NADPH + H+ + Catechol  (cytosol)

168. Glycerophosphodiester glycerophosphohydrolase, EC 3.1.4.46
   H2O + Glycerophosphodiester → Alcohol + Glycerol-3-phosphate  (cytosol)

169. thiol-containing-reductant:hydroperoxide oxidoreductase, EC 1.11.1.15
   H2O + Alcohol + R-S-S-R → 2 RSH + ROOH  (cytosol)

170. thiol-containing-reductant:hydroperoxide oxidoreductase, EC 1.11.1.15
   2 RSH + ROOH ⇌ H2O + ROH + R-S-S-R  (cytosol)

171. glycerol-3-phosphate acyltransferase (C12:0), EC 2.3.1.15
   Glycerol-3-phosphate + Dodecanoyl-ACP → ACP + 1-dodecanoyl-sn-glycerol 3-phosphate  (cytosol)

172. tetradecanoyl-ACP:[acyl-carrier-protein] transferase, EC 2.3.1.1
   CoA + Myristoyl-ACP ⇌ Myristoyl-CoA + ACP  (cytosol)

173. myristoyl-glycerol-3-phosphate O-acyltransferase, EC 2.3.1.15
   Glycerol-3-phosphate + Myristoyl-CoA → CoA + 1-tetradecanoyl-sn-glycerol 3-phosphate  (cytosol)

174. 1-tetradecanoyl-sn-glycerol 3-phosphate O-acyltransferase (n-C14:0), EC 2.3.1.51
   Myristoyl-ACP + 1-tetradecanoyl-sn-glycerol 3-phosphate → ACP + 1,2-ditetradecanoyl-sn-glycerol 3-phosphate  (cytosol)

175. 1-tetradec-7-enoyl-sn-glycerol 3-phosphate O-acyltransferase (n-C14:1), EC 2.3.1.51
   Tetradecenoyl-ACP + 1-tetradec-7-enoyl-sn-glycerol 3-phosphate ⇌ ACP + 1,2-ditetradec-7-enoyl-sn-glycerol 3-phosphate  (cytosol)

176. 1-octadec-7-enoyl-sn-glycerol 3-phosphate O-acyltransferase (n-C18:1), EC 2.3.1.51
   Octadecenoyl-ACP + 1-octadec-11-enoyl-sn-glycerol 3-phosphate ⇌ ACP + 1,2-dioctadec-11-enoyl-sn-glycerol 3-phosphate  (cytosol)

177. glycerol-3-phosphate acyltransferase (C14:1), EC 2.3.1.15
   Glycerol-3-phosphate + Tetradecenoyl-ACP ⇌ ACP + 1-tetradec-7-enoyl-sn-glycerol 3-phosphate  (cytosol)

178. glycerol-3-phosphate acyltransferase (C18:1), EC 2.3.1.15
   Glycerol-3-phosphate + Octadecenoyl-ACP ⇌ ACP + 1-octadec-11-enoyl-sn-glycerol 3-phosphate  (cytosol)

179. b-ketoacyl synthetase (Iso-C13:0), EC 2.3.1.41
   6 NADPH + 9 H+ + 3 Malonyl-acyl-carrierprotein- + Iso-C7:0 ACP ⇌ 3 H2O + 6 NADP + 3 CO2 + 3 ACP + Iso-C13:0 ACP  (cytosol)

180. b-ketoacyl synthetase (Iso-C14:0), EC 2.3.1.41
   8 NADPH + 12 H+ + 4 Malonyl-acyl-carrierprotein- + Iso-C6:0 ACP ⇌ 4 H2O + 8 NADP + 4 CO2 + 4 ACP + Iso-C14:0 ACP  (cytosol)

181. b-ketoacyl synthetase (Iso-C15:0), EC 2.3.1.41
   8 NADPH + 12 H+ + 4 Malonyl-acyl-carrierprotein- + Iso-C7:0 ACP ⇌ 4 H2O + 8 NADP + 4 CO2 + 4 ACP + iso-C15:0 ACP  (cytosol)

182. b-ketoacyl synthetase (C15:0), EC 2.3.1.41
   10 NADPH + 15 H+ + 5 Malonyl-acyl-carrierprotein- + Fatty Acid (n-C5:0 ACP) ⇌ 5 H2O + 10 NADP + 5 CO2 + 5 ACP + pentadecanoyl-ACP (n-C15:0ACP)  (cytosol)

183. b-ketoacyl synthetase (Iso-C16:0), EC 2.3.1.41
   10 NADPH + 15 H+ + 5 Malonyl-acyl-carrierprotein- + Iso-C6:0 ACP ⇌ 5 H2O + 10 NADP + 5 CO2 + 5 ACP + Iso-C16:0 ACP  (cytosol)

184. b-ketoacyl synthetase (Iso-C17:0), EC 2.3.1.41
   10 NADPH + 15 H+ + 5 Malonyl-acyl-carrierprotein- + Iso-C7:0 ACP ⇌ 5 H2O + 10 NADP + 5 CO2 + 5 ACP + Iso-C17:0 ACP  (cytosol)

185. b-ketoacyl synthetase (C17:0), EC 2.3.1.41
   12 NADPH + 18 H+ + 6 Malonyl-acyl-carrierprotein- + Fatty Acid (n-C5:0 ACP) ⇌ 6 H2O + 12 NADP + 6 CO2 + 6 ACP + heptadecanoyl-ACP (n-C17:0ACP)  (cytosol)

186. Lysophospholipase L1 (2-acylglycerophosphotidate, n-C18:1) (periplasm), EC 3.1.1.5
   H2O + 1-octadec-11-enoyl-sn-glycerol 3-phosphate → H+ + Glycerol-3-phosphate + octadecenoate  (cytosol)

187. glycerol-3-phosphate acyltransferase (C14:0), EC 2.3.1.15
   Glycerol-3-phosphate + Myristoyl-ACP → ACP + 1-tetradecanoyl-sn-glycerol 3-phosphate  (cytosol)

188. Lysophospholipase L1 (2-acylglycerophosphotidate, n-C14:0) (periplasm), EC 3.1.1.5
   H2O + 1-tetradecanoyl-sn-glycerol 3-phosphate → H+ + Glycerol-3-phosphate + Myristic acid  (cytosol)

189. glycerol-3-phosphate acyltransferase (C16:0), EC 2.3.1.15
   Glycerol-3-phosphate + Palmitoyl-ACP → ACP + 1-hexadecanoyl-sn-glycerol 3-phosphate  (cytosol)

190. 1-hexadecanoyl-sn-glycerol 3-phosphate O-acyltransferase (n-C16:0), EC 2.3.1.51
   Palmitoyl-ACP + 1-hexadecanoyl-sn-glycerol 3-phosphate → ACP + 1,2-dihexadecanoyl-sn-glycerol 3-phosphate  (cytosol)

191. Lysophospholipase L1 (2-acylglycerophosphotidate, n-C16:0) (periplasm), EC 3.1.1.5
   H2O + 1-hexadecanoyl-sn-glycerol 3-phosphate → H+ + Glycerol-3-phosphate + Palmitate  (cytosol)

192. glycerol-3-phosphate acyltransferase (C16:1), EC 2.3.1.15
   Glycerol-3-phosphate + Hexadecenoyl-ACP → ACP + 1-hexadec-9-enoyl-sn-glycerol 3-phosphate  (cytosol)

193. 1-hexadec-7-enoyl-sn-glycerol 3-phosphate O-acyltransferase (n-C16:1), EC 2.3.1.51
   Hexadecenoyl-ACP + 1-hexadec-9-enoyl-sn-glycerol 3-phosphate → ACP + 1,2-dihexadec-9-enoyl-sn-glycerol 3-phosphate  (cytosol)

194. Lysophospholipase L1 (2-acylglycerophosphotidate, n-C16:1) (periplasm), EC 3.1.1.5
   H2O + 1-hexadec-9-enoyl-sn-glycerol 3-phosphate → H+ + Glycerol-3-phosphate + hexadecenoate  (cytosol)

195. glycerol-3-phosphate acyltransferase (C18:0), EC 2.3.1.15
   Glycerol-3-phosphate + Octadecanoyl-ACP → ACP + 1-octadecanoyl-sn-glycerol 3-phosphate  (cytosol)

196. 1-octadecanoyl-sn-glycerol 3-phosphate O-acyltransferase (n-C18:0), EC 2.3.1.51
   Octadecanoyl-ACP + 1-octadecanoyl-sn-glycerol 3-phosphate → ACP + 1,2-dioctadecanoyl-sn-glycerol 3-phosphate  (cytosol)

197. Lysophospholipase L1 (2-acylglycerophosphotidate, n-C18:0) (periplasm), EC 3.1.1.5
   H2O + 1-octadecanoyl-sn-glycerol 3-phosphate → H+ + Glycerol-3-phosphate + ocdca  (cytosol)

198. palmitoyl-glycerol-3-phosphate O-acyltransferase, EC 2.3.1.15
   Glycerol-3-phosphate + Palmitoyl-CoA → CoA + 1-hexadecanoyl-sn-glycerol 3-phosphate  (cytosol)

199. palmitoyl-1-acylglycerol-3-phosphate O-acyltransferase, EC 2.3.1.51
   Palmitoyl-CoA + 1-hexadecanoyl-sn-glycerol 3-phosphate → CoA + 1,2-dihexadecanoyl-sn-glycerol 3-phosphate  (cytosol)

200. myristoyl-1-acylglycerol-3-phosphate O-acyltransferase, EC 2.3.1.51
   Myristoyl-CoA + 1-tetradecanoyl-sn-glycerol 3-phosphate → CoA + 1,2-ditetradecanoyl-sn-glycerol 3-phosphate  (cytosol)

201. Lysophospholipase L1 (2-acylglycerophosphotidate, n-C14:1) (periplasm), EC 3.1.1.5
   H2O + 1-tetradec-7-enoyl-sn-glycerol 3-phosphate → H+ + Glycerol-3-phosphate + tetradecenoate  (cytosol)

202. fatty-acid-CoA ligase (tetradecenoate transport via vectoral Co-A coupling), EC 6.2.1.3
   ATP + CoA + H+ + tetradecenoate → PPi + AMP + Tetradecenoyl-CoA  (cytosol)

203. 1-tetradecanoyl-sn-glycerol 3-phosphate O-acyltransferase (n-C12:0), EC 2.3.1.51
   Dodecanoyl-ACP + 1-dodecanoyl-sn-glycerol 3-phosphate → ACP + 1,2-didodecanoyl-sn-glycerol 3-phosphate  (cytosol)

204. Lysophospholipase L1 (2-acylglycerophosphotidate, n-C12:0) (periplasm), EC 3.1.1.5
   H2O + 1-dodecanoyl-sn-glycerol 3-phosphate → H+ + Glycerol-3-phosphate + ddca  (cytosol)

205. fatty-acid-CoA ligase (dodecanoate transport via vectoral Co-A coupling), EC 6.2.1.3
   ATP + CoA + H+ + ddca → PPi + AMP + Lauroyl-CoA  (cytosol)

206. Glycerone phosphate phosphohydrolase (alkaline optimum), EC 3.1.3.1
   H2O + Glycerone-phosphate → Phosphate + H+ + Glycerone  (cytosol)

207. sn-Glycero-3-phospho-1-inositol glycerophosphohydrolase, EC 3.1.4.44, 3.1.4.46
   H2O + sn-glycero-3-Phospho-1-inositol → Glycerol-3-phosphate + L-Inositol  (cytosol)

208. 5-Methyltetrahyfrofolate:(acceptor) oxidoreductase, EC 1.5.1.20, 1.7.99.5
   5-10-Methylenetetrahydrofolate + FADH2 ⇌ FAD + 5-Methyltetrahydrofolate  (cytosol)

209. S-(5-deoxy-D-ribos-5-yl)-L-homocysteine homocysteine-lyase, EC 4.4.1.21
   H2O + S-Ribosylhomocysteine → D-Ribose + Homocysteine  (cytosol)

210. citrate hydro-lyase, EC 4.2.1.3
   Citrate ⇌ Isocitrate  (cytosol)

211. ATP:cellobiose 6-phosphotransferase, EC 2.7.1.85
   ATP + CELB → ADP + cellobiose 6-phoshate  (cytosol)

212. 6-Phospho-beta-D-glucosyl-(1,4)-D-gluxose glucohydrolase, EC 3.2.1.86
   H2O + cellobiose 6-phoshate → D-Glucose + D-glucose-6-phosphate  (cytosol)

213. Amylomaltase (maltohexaose), EC 2.4.1.25
   Maltose + Maltohexaose ⇌ D-Glucose + Maltoheptaose  (cytosol)

214. Glucokinase, EC 2.7.1.2
   ATP + D-Glucose → ADP + beta-D-Glucose 6-phosphate  (cytosol)

215. beta-glucosidase (methyl-alpha-D-glucoside), EC 3.2.1.21
   H2O + alpha-Methyl-D-glucoside ⇌ D-Glucose + Methanol  (cytosol)

216. beta-glucosidase, EC 3.2.1.21
   H2O + beta-Methylglucoside ⇌ D-Glucose + Methanol  (cytosol)

217. Hydorogen-peroxide:hydrogen-peroxide oxidoreductase, EC 1.11.1.6, 1.11.1.7
   H2O2 + Methanol → 2 H2O + Formaldehyde  (cytosol)

218. Protein-L-glutamate-O4-methyl-ester acylhydrolase, EC 3.1.1.61
   H2O + Protein glutamate methyl ester ⇌ H+ + Methanol + Protein glutamate  (cytosol)

219. S-Adenosyl-L-methionine:protein-L-glutamate O-methyltransferase, EC 2.1.1.80
   S-Adenosyl-L-methionine + Protein glutamate → S-Adenosyl-homocysteine + Protein glutamate methyl ester  (cytosol)

220. Cellobiose 2-epimerase, EC 5.1.3.11
   CELB ⇌ D-Glucosyl-D-mannose  (cytosol)

221. Lactose 6-phosphate galactohydrolase, EC 3.2.1.23
   H2O + Lactose-6-phosphate → Phosphate + H+ + LACT  (cytosol)

222. Lactose galactohydrolase, EC 3.2.1.108, 3.2.1.23
   H2O + LACT → D-Glucose + Galactose  (cytosol)

223. aldose-1-epimerase, EC 5.1.3.3
   beta D-Galactose ⇌ Galactose  (cytosol)

224. Isomaltose 6-alpha-D-glucanohydrolase, EC 3.2.1.10
   H2O + Brachiose → 2 D-Glucose  (cytosol)

225. N-Acyl-O-acetylneuraminate O-acetylesterase, EC 3.1.1.53
   H2O + N-Acetyl-O-acetylneuraminate → Acetate + H+ + Neu5Ac  (cytosol)

226. ATP:kanamycin 3'-O-phosphotransferase, EC 2.7.1.95
   ATP + Kanamycin A → ADP + Kanamycin 3'-phosphate  (cytosol)

227. Pyrimidine-5'-nucleotide phosphoribo(deoxyribo)hydrolase, EC 3.2.2.10
   H2O + Pyrimidine 5'-nucleotide → 3 H+ + ribose-5-phosphate + Pyrimidine  (cytosol)

228. Purine nucleoside:orthophosphate ribosyltransferase, EC 2.4.2.1
   Phosphate + H+ + Nebularine ⇌ Purine + Ribose 1-phosphate  (cytosol)

229. Shikimate:NADP+ 5-oxidoreductase, EC 1.1.1.25
   NADPH + H+ + 5-Dehydroshikimate → NADP + Shikimate  (cytosol)

230. O-Succinyl-L-homoserine succinate-lyase (adding cysteine), EC 2.5.1.48, 4.2.99.9
   Succinate + Cystathionine ⇌ L-Cysteine + O-Succinyl-L-homoserine  (cytosol)

231. 5alpha-cholestan-3-one:NADP+ delta7-oxidoreductase, EC 1.3.1.22
   NADPH + H+ + Cholestenone → NADP + 5alpha-Cholestan-3-one  (cytosol)

232. Hydorogen-peroxide:hydrogen-peroxide oxidoreductase, EC 1.11.1.6
   3 O2 + 2 3-Hydroxyanthranilate → 3 H2O2 + Cinnavalininate  (cytosol)

233. 2-Acyl-sn-glycero-3-phosphocholine acylhydrolase, EC 3.1.1.5
   H2O + 3-Lysolecithin → Carboxylic acid + H+ + Glycerophosphocholine  (cytosol)

234. (R)-10-Hydroxystearate 10-hydro-lyase, EC 4.2.1.53
   H2O + Oleate → (R)-10-Hydroxystearate  (cytosol)

235. D-O-Phosphoserine phosphohydrolase, EC 3.1.3.3
   H2O + D-O-Phosphoserine → Phosphate + H+ + D-Serine  (cytosol)

236. dTDPglucose 4-epimerase, EC 5.1.3.2
   dTDPglucose ⇌ dTDP-galactose  (cytosol)

237. 2-Acetolactate methylmutase, EC 5.4.99.3, 1.1.1.86
   2-Oxo-3-hydroxyisovalerate → ALCTT  (cytosol)

238. 3'-Ribonucleotide phosphohydrolase, EC 3.1.3.6
   H2O + 3'-Ribonucleotide → Phosphate + H+ + Ribonucleoside  (cytosol)

239. 1-Palmitoylglycerol-3-phosphate:NADP+ oxidoreductase, EC 1.1.1.101
   NADPH + H+ + Palmitoylglycerone phosphate → NADP + 1-Palmitoylglycerol 3-phosphate  (cytosol)

240. Nucleoside-2',3'-cyclic-phosphate 3'-nucleotidohydrolase, EC 3.1.4.16
   H2O + 2',3'-Cyclic nucleotide → Nucleoside 3'-phosphate  (cytosol)

241. Galactosylglycerol galactohydrolase, EC 3.2.1.23
   H2O + Galactosylglycerol → Glycerol + Galactose  (cytosol)

242. Digalactosylceramide galactohydrolase, EC 3.2.1.22
   H2O + Digalactosylceramide → Galactose + Cerebroside  (cytosol)

243. N-Acetylmuramoyl-Ala amidohydrolase, EC 3.5.1.28
   H2O + N-Acetylmuramoyl-Ala ⇌ L-Alanine + N-Acetyl-D-muramoate  (cytosol)

244. N-Acetylmuramoyl-Ala amidohydrolase, EC 3.5.1.28
   H2O + N-Acetylmuramoyl-Ala ⇌ L-Alanine + N-Acetylmuramate  (cytosol)

245. Trihexosylceramide N-acetylhexosaminohydrolase, EC 3.2.1.52
   H2O + Globoside → N-Acetyl-D-chondrosamine + Trihexosylceramide  (cytosol)

246. 3-Phospho-D-erythronate hydro-lyase, EC 4.2.1.11
   3-Phospho-D-erythronate ⇌ H2O + Phosphoenol-4-deoxy-3-tetrulosonate  (cytosol)

247. (S)-4-Amino-5-oxopentanoate:NADP+ 5-oxidoreductase, EC 1.2.1.41
   NADP + Phosphate + L-Glutamate1-semialdehyde ⇌ NADPH + L-Glutamyl 1-phosphate  (cytosol)

248. Glycoprotein-N-acetyl-D-glucosaminyl-phospho-D-mannose, EC 3.1.4.45
   H2O + Glycoprotein N-acetyl-D-glucosaminyl-phospho-D-mannose → N-Acetyl-D-glucosamine + Glycoprotein phospho-D-mannose  (cytosol)

249. 1-(1-Alkenyl)-sn-glycero-3-phosphocholine acylhydrolase, EC 3.1.1.5
   H2O + 1-Alkenylglycerophosphocholine → H+ + Glycerophosphocholine + Alkenate  (cytosol)

250. ATP:L-methione S-adenosyltransferase, EC 2.5.1.6
   H2O + ATP + Selenomethionine ⇌ Phosphate + PPi + Se-Adenosylselenomethionine  (cytosol)

251. rxn03282, EC 1.1.1.1
   NAD + 5beta-Cholestane-3alpha,7alpha,26-triol ⇌ NADH + H+ + 3alpha,7alpha-Dihydroxy-5beta-cholestan-26-al  (cytosol)

252. Se-Adenosylselenohomocysteine hydrolase, EC 3.3.1.1
   H2O + Se-Adenosylselenohomocysteine ⇌ Adenosine + Selenohomocysteine  (cytosol)

253. Bilirubin beta-diglucuronide glucuronosohydrolase, EC 3.2.1.31
   2 H2O + 4 H+ + Bilirubin-bisglucuronoside → 2 Glucuronate + D-Urobilinogen  (cytosol)

254. Bilirubin beta-diglucuronide glucuronosohydrolase, EC 1.-.-.-, 3.2.1.31
   2 H2O + 6 H+ + Bilirubin-bisglucuronoside + Donor ⇌ 2 Glucuronate + D-Urobilinogen + Oxidized donor  (cytosol)

255. Undecaprenyl-diphospho-N-acetylmuramoyl-(N-acetylglucosamine)-, EC 6.3.1.2
   ATP + NH3 + Undecaprenyl-diphospho-N-acetylmuramoyl--N-acetylglucosamine-L-ala-D-glu-meso-2-6-diaminopimeloyl-D-ala-D-ala → ADP + Phosphate + H+ + Undecaprenyl-diphospho-N-acetylmuramoyl-(N-acetylglucosamine)-L-alanyl-D-glutaminyl-meso-2,6-diaminopimeloyl-D-alanyl-D-alanine  (cytosol)

256. Gal-beta1->3GalNAc-beta1->4Gal-beta1->4Glc-beta1->1'Cer, EC 3.2.1.23
   H2O + GA1 → Galactose + GA2  (cytosol)

257. beta-D-Galactosyl-1,4-beta-D-glucosylceramide, EC 3.2.1.52
   H2O + GA2 → N-Acetyl-D-chondrosamine + LacCer  (cytosol)

258. Acylneuraminyl hydrolase, EC 3.2.1.18
   H2O + GQ1 → Neu5Ac + GT1b  (cytosol)

259. rxn03467, EC 3.2.1.18
   H2O + GT1b → Neu5Ac + GD1b  (cytosol)

260. rxn03548, EC 1.1.1.1
   trans-3-Chloro-2-propene-1-ol → 2 H+ + 3-Chloroallyl aldehyde  (cytosol)

261. rxn03549, EC 1.1.1.1
   cis-3-Chloro-2-propene-1-ol → 2 H+ + 3-Chloroallyl aldehyde  (cytosol)

262. trans-hexaprenyltranstransferase, EC 2.5.1.30
   Isopentenyldiphosphate + all-trans-Hexaprenyl diphosphate → PPi + all-trans-Heptaprenyl diphosphate  (cytosol)

263. rxn12008, EC 2.5.1.-
   Isopentenyldiphosphate + all-trans-Heptaprenyl diphosphate → PPi + Farnesylfarnesylgeraniol  (cytosol)

264. (E)-octaprenyl-diphosphate:isopentenyl-diphosphate, EC 2.5.1.11
   Isopentenyldiphosphate + Farnesylfarnesylgeraniol → PPi + Solanesyl diphosphate  (cytosol)

265. (E)-nonaprenyl-diphosphate:isopentenyl-diphosphatenonaprenyltranstransferase, EC 2.5.1.-
   Isopentenyldiphosphate + Solanesyl diphosphate → PPi + all trans Decaprenyl diphosphate  (cytosol)

266. di-trans,poly-cis-decaprenyl-diphosphate:isopentenyl-diphosphate, EC 2.5.1.31
   Isopentenyldiphosphate + all trans Decaprenyl diphosphate → PPi + Bactoprenyl diphosphate  (cytosol)

267. murein polymerizing transglycosylase 2 (three linked units)
   Undecaprenyl-diphospho-N-acetylmuramoyl--N-acetylglucosamine-L-ala-D-glu-meso-2-6-diaminopimeloyl-D-ala-D-ala + two linked disacharide pentapeptide murein units (uncrosslinked, middle of chain) ⇌ Bactoprenyl diphosphate + three linked disacharide pentapeptide murein units (uncrosslinked, middle of chain)  (cytosol)

268. murein crosslinking transpeptidase 1A:(A2pm->D-ala) (periplasm)
   three linked disacharide pentapeptide murein units (uncrosslinked, middle of chain) ⇌ 2 D-Alanine + three disacharide linked murein units (pentapeptide crosslinked tetrapeptide (A2pm->D-ala) tetrapeptide corsslinked tetrapeptide (A2pm->D-ala)) (middle of chain)  (cytosol)

269. murein D,D-carboxypeptidase (murein5px4p) (periplasm), EC 3.4.16.4
   H2O + two disacharide linked murein units, pentapeptide crosslinked tetrapeptide (A2pm->D-ala) (middle of chain) ⇌ D-Alanine + two disacharide linked murein units, tetrapeptide corsslinked tetrapeptide (A2pm->D-ala) (middle of chain)  (cytosol)

270. murein D,D-carboxypeptidase (murein5px4px4p) (periplasm), EC 3.4.16.4
   H2O + three disacharide linked murein units (pentapeptide crosslinked tetrapeptide (A2pm->D-ala) tetrapeptide corsslinked tetrapeptide (A2pm->D-ala)) (middle of chain) ⇌ D-Alanine + three disacharide linked murein units (tetrapeptide crosslinked tetrapeptide (A2pm->D-ala) & tetrapeptide corsslinked tetrapeptide (A2pm->D-ala)) (middle of chain)  (cytosol)

271. murein D,D-carboxypeptidase (murein5p5p) (periplasm), EC 3.4.16.4
   H2O + two linked disacharide pentapeptide murein units (uncrosslinked, middle of chain) ⇌ D-Alanine + two linked disacharide pentapeptide and tetrapeptide murein units (uncrosslinked, middle of chain)  (cytosol)

272. murein D,D-carboxypeptidase (murein5p4p) (periplasm), EC 3.4.16.4
   H2O + two linked disacharide pentapeptide and tetrapeptide murein units (uncrosslinked, middle of chain) ⇌ D-Alanine + two linked disacharide tetrapeptide murein units (uncrosslinked, middle of chain)  (cytosol)

273. murein D,D-carboxypeptidase (murein5p3p) (periplasm), EC 3.4.16.4
   H2O + two linked disacharide pentapeptide and tripeptide murein units (uncrosslinked, middle of chain) ⇌ D-Alanine + two linked disacharide tetrapeptide and tripeptide murein units (uncrosslinked, middle of chain)  (cytosol)

274. murein L,D-carboxypeptidase (murein4p3p) (periplasm), EC 3.4.17.13
   H2O + two linked disacharide tetrapeptide and tripeptide murein units (uncrosslinked, middle of chain) ⇌ D-Alanine + two linked disacharide tripeptide murein units (uncrosslinked, middle of chain)  (cytosol)

275. D-alanine-poly(phosphoribitol) ligase, EC 6.1.1.13
   45 ATP + 45 D-Alanine + Prenol-45n teichoic acid → 45 PPi + 45 AMP + Prenol-45n teichoic acid-alanine substituted  (cytosol)

276. murein D,D-endopeptidase (murein5px4p) (periplasm)
   H2O + two disacharide linked murein units, pentapeptide crosslinked tetrapeptide (A2pm->D-ala) (middle of chain) ⇌ two linked disacharide pentapeptide and tetrapeptide murein units (uncrosslinked, middle of chain)  (cytosol)

277. (R)-2-Hydroxyacid:NADP+ oxidoreductase, EC 1.1.1.272
   NADP + (S)-3-Sulfolactate ⇌ NADPH + H+ + 3-Sulfopyruvate  (cytosol)

278. ferreirin:NADP+ oxidoreductase, EC 1.3.1.45
   NADPH + H+ + Dehydroferreirin ⇌ NADP + Ferreirin  (cytosol)

279. L-iditol:NAD+ 2-oxidoreductase, EC 1.1.1.14
   NADH + H+ + L-Sorbose → NAD + L-Iditol  (cytosol)

280. 5'-ribonucleotide phosphohydrolase, EC 3.1.3.5
   H2O + 5'-Ribonucleotide → Phosphate + H+ + Ribonucleoside  (cytosol)

281. Chloride:hydrogen-peroxide oxidoreductase, EC 1.11.1.10
   H2O2 + 2 Cl- + 2 RH ⇌ 2 H2O + 2 RCl  (cytosol)

282. chloride:hydrogen-peroxide oxidoreductase, EC 1.11.1.10
   H2O2 + Cl- + RH ⇌ 2 H2O + RCl  (cytosol)

283. Acyl phosphate phosphohydrolase, EC 3.6.1.7
   H2O + Acyl phosphate → Phosphate + Carboxylic acid + 2 H+  (cytosol)

284. Secondary_alcohol:NAD+ oxidoreductase, EC 1.1.1.1
   NADH + H+ + Ketone → NAD + Secondary alcohol  (cytosol)

285. primary_alcohol:NADP+ oxidoreductase, EC 1.1.1.2, 1.1.1.71
   NADPH + H+ + RCHO → NADP + 1-Alcohol  (cytosol)

286. Orthophosphoric-monoester phosphohydrolase (alkaline optimum), EC 3.1.3.1, 3.1.3.2
   H2O + Phosphate monoester → Phosphate + Alcohol + H+  (cytosol)

287. L-Histidinal:NAD+ oxidoreductase, EC 1.1.1.23
   2 NADH + H+ + L-Histidine → H2O + 2 NAD + L-Histidinal  (cytosol)

288. 2-Lysophosphatidylcholine acylhydrolase, EC 3.1.1.5
   2 H2O + Lecithin → 2 Carboxylic acid + 2 H+ + Glycerophosphocholine  (cytosol)

289. (S)-2-Hydroxy-acid:oxygen 2-oxidoreductase, EC 1.1.3.15
   O2 + (S)-2-Hydroxyacid → H2O2 + 2-Oxo acid  (cytosol)

290. rxn05778, EC 1.4.1.1, 1.4.1.2, 1.4.1.3, 1.4.1.4, 1.4.1.5, 1.4.1.7, 1.4.1.8, 1.4.1.9, 1.4.1.10, 1.4.1.12, 1.4.1.15, 1.4.1.19, 1.4.1.20
   NADH + NH3 + 2-Oxo acid → H2O + NAD + alpha-Amino acid  (cytosol)

291. rxn05779, EC 1.4.1.1, 1.4.1.2, 1.4.1.3, 1.4.1.4, 1.4.1.5, 1.4.1.7, 1.4.1.8, 1.4.1.9, 1.4.1.10, 1.4.1.12, 1.4.1.15, 1.4.1.19, 1.4.1.20
   NADPH + NH3 + 2-Oxo acid → H2O + NADP + alpha-Amino acid  (cytosol)

292. triacylglycerol acylhydrolase, EC 3.1.1.3, 3.1.1.34, 3.1.1.79
   H2O + Triglyceride → Carboxylic acid + H+ + 1,2-Diacyl-sn-glycerol  (cytosol)

293. 1,2-Diacyl-sn-glycerol acylhydrolase, EC 3.1.1.3
   H2O + 1,2-Diacyl-sn-glycerol → Carboxylic acid + H+ + 2-Glyceride  (cytosol)

294. 1-Phosphatidyl-D-myo-inositol inositolphosphohydrolase, EC 4.6.1.13
   1-Phosphatidyl-myo-inositol ⇌ D-myo-Inositol 1,2-cyclic phosphate + 1,2-Diacyl-sn-glycerol  (cytosol)

295. acyl-[acyl-carrier-protein]:NAD+ oxidoreductase, EC 1.3.1.9
   NADH + H+ + trans-2,3-Dehydroacyl-[acyl-carrier protein] → NAD + Acyl-[acyl-carrier protein]  (cytosol)

296. Acyl-[acyl-carrier protein]:NADP+ oxidoreductase (A-specific), EC 1.3.1.10, 1.3.1.39
   NADPH + H+ + trans-2,3-Dehydroacyl-[acyl-carrier protein] → NADP + Acyl-[acyl-carrier protein]  (cytosol)

297. NADH:ubiquinone oxidoreductase, EC 1.6.5.3
   NADH + H+ + Q → NAD + QH2  (cytosol)

298. Protein-tyrosine-phosphate phosphohydrolase, EC 3.1.3.48
   H2O + Protein tyrosine phosphate → Phosphate + H+ + Protein tyrosine  (cytosol)

299. Protein glutamine amidohydrolase, EC 3.5.1.44
   H2O + Protein glutamine → NH3 + Protein glutamate  (cytosol)

300. Hydorogen-peroxide:hydrogen-peroxide oxidoreductase, EC 1.11.1.6
   2 O2 + 2 3-Hydroxyanthranilate → 2 H2O2 + 2 H+ + Cinnavalininate  (cytosol)

301. rxn06285, EC 2.1.1.72
   S-Adenosyl-L-methionine + DNA adenine → S-Adenosyl-homocysteine + H+ + DNA 6-methylaminopurine  (cytosol)

302. tRNA-uridine uracilmutase, EC 5.4.99.12
   tRNA uridine → tRNA pseudouridine  (cytosol)

303. alpha-L-fucoside fucohydrolase, EC 3.2.1.51
   H2O + alpha-L-Fucoside → Alcohol + L-Fucose  (cytosol)

304. rxn06394, EC 3.2.1.18
   H2O + GM3 → Neu5Ac + LacCer  (cytosol)

305. 5,10-Methylenetetrahydrofolate:tRNA-UpsiC, EC 2.1.1.74
   5-10-Methylenetetrahydrofolate + FADH2 + tRNA UpsiC → FAD + Tetrahydrofolate + tRNA TpsiC  (cytosol)

306. tRNA-guanine:queuine tRNA-ribosyltransferase, EC 2.4.2.29
   Base Q + tRNA guanine → H+ + Guanine + tRNA queuine  (cytosol)

307. Monoamide of a dicarboxylic acid amidohydrolase, EC 3.5.1.3
   H2O + Monoamide of a dicarboxylic acid → NH3 + Dicarboxylate  (cytosol)

308. (S)-2-haloacid halidohydrolase, EC 3.8.1.2, 3.8.1.10
   H2O + (S)-2-Haloacid ⇌ 2 H+ + Halide + (R)-2-Hydroxyacid  (cytosol)

309. Monocarboxylic acid amide amidohydrolase, EC 3.5.1.4
   H2O + Monocarboxylic acid amide → NH3 + Carboxylic acid  (cytosol)

310. S-(2-Hydroxyacyl)glutathione hydrolase, EC 3.1.2.6
   H2O + S-(2-Hydroxyacyl)glutathione → GSH + 2-Hydroxy carboxylate  (cytosol)

311. arsenate reductase, EC 1.20.4.1
   2 GSH + 2 H+ + Arsenate ⇌ H2O + Oxidized glutathione + Arsenite  (cytosol)

312. Aminoacyl-tRNA aminoacylhydrolase, EC 3.1.1.29
   H2O + N-Substituted aminoacyl-tRNA → H+ + tRNA + N-Substituted amino acid  (cytosol)

313. Digalactosyl-diacylglycerol galactohydrolase, EC 3.2.1.22
   H2O + DGDG → Galactose + MGDG  (cytosol)

314. Biotin:apo-[acetyl-CoA:carbondioxide ligase (ADP-forming)] ligase, EC 6.3.4.15
   ATP + H+ + BIOT + Apo-[acetyl-CoA carboxylase] → PPi + AMP + Holo-[acetyl-CoA carboxylase]  (cytosol)

315. rxn06760, EC 3.2.1.18
   H2O + GD1a → Neu5Ac + GM1  (cytosol)

316. D-Galactosyl-N-acetyl-D-galactosaminyl-(N-acetylneuraminyl)-D-, EC 3.2.1.23
   H2O + GM1 → Galactose + GM2  (cytosol)

317. rxn06752, EC 3.2.1.18
   H2O + GM2 → Neu5Ac + GA2  (cytosol)

318. Cyanoglycoside glucohydrolase, EC 3.2.1.21
   H2O + Cyanoglycoside → D-Glucose + Cyanohydrin  (cytosol)

319. UDP-glucose:1,2-diacyl-3-O-(alpha-D-glucopyranosyl)-sn-glycerol, EC 2.4.1.208
   UDP-glucose + 1,2-Diacyl-3-O-(alpha-D-glucopyranosyl)-sn-glycerol ⇌ UDP + Glcalpha1->2Glcalpha1->3acyl2Gro  (cytosol)